SRR9220721.asm1 (Gibbons-Lab/2021_microbiome_course_data): Phosphonate and phosphinate metabolism
Organism: an organism or community that the file does not name
3 reactions and 1 gene.
The model file names no subsystems; reactions are grouped by the subsystem or pathway that their identifiers have in BiGG, VMH, KEGG or MetaCyc, so a group may be only a fragment of its pathway.

1. 2 aminoethylphosphonate pyruvate transaminase
   2-Aminoethylphosphonate + Pyruvate <-> L-Alanine + Phosphonoacetaldehyde + H+  (cytosol)

2. Phosphonoaldehyde dehydrogenase   NADH
   Nicotinamide adenine dinucleotide - reduced + O2 + Phosphonoacetaldehyde <-> H2O + Nicotinamide adenine dinucleotide + Phosphonoacetate  (cytosol)

3. Phosphonoacetate hydrolase
   H2O + Phosphonoacetate -> Acetate + Phosphate  (cytosol)
   Genes: k141_195_96